AGORA2 Enterococcus faecalis TX2141: Transport, extracellular (part 1 of 2)
Organism: Enterococcus faecalis TX2141
173 reactions and 192 genes.

- 1,5-Diaminopentane [cytosol] → 1,5-Diaminopentane [extracellular space]. 1,5-Diaminopentane (cadaverine) export, no gene assigned.
- 2-Oxobutanoate [extracellular space] + H+ [extracellular space] ⇌ 2-Oxobutanoate [cytosol] + H+ [cytosol]. 2-Oxobutanoate transport via proton symport, reversible, no gene assigned.
- 4-Aminobenzoate [extracellular space] + H+ [extracellular space] → 4-Aminobenzoate [cytosol] + H+ [cytosol]. 4-aminobenzoic acid transport via proton symport, no gene assigned.
- 5-Fluorouracil [extracellular space] ⇌ 5-Fluorouracil [cytosol]. 5-Fluorouracil transport via Faciliated Diffusion, no gene assigned.
- Acetaldehyde [extracellular space] ⇌ Acetaldehyde [cytosol]. Acetaldehyde Reversible Transport, no gene assigned. MetaNetX MNXR95212.
- N-acetyl-D-glucosamine [extracellular space] + H+ [extracellular space] → N-acetyl-D-glucosamine [cytosol] + H+ [cytosol]. N-acetylglucosamine transport via proton symport irreversible, no gene assigned.
- N-acetyl-D-glucosamine [extracellular space] + Phosphoenolpyruvate [cytosol] → N-acetyl-D-glucosamine 6-phosphate(2-) [cytosol] + Pyruvate [cytosol]. N-Acetyl-D-glucosamine transport via PEP:Pyr PTS (EC 2.7.1.69), encoded by HMPREF9495_RS07850 and unknown gene and (HMPREF9495_RS12715 or HMPREF9495_RS12720 or HMPREF9495_RS12055) and (HMPREF9495_RS12715 or HMPREF9495_RS12720 or HMPREF9495_RS12055). MetaNetX MNXR81468.
- H+ [extracellular space] + Pyruvate [extracellular space] ⇌ H+ [cytosol] + Pyruvate [cytosol]. Transport of Pyruvate Reversible via Proton Symport, no gene assigned.
- (R)-Acetoin [extracellular space] ⇌ (R)-Acetoin [cytosol]. R acetoin diffusion, no gene assigned.
- Acetate [extracellular space] ⇌ Acetate [cytosol]. acetate transporter, no gene assigned.
- Adenine [extracellular space] + H+ [extracellular space] → Adenine [cytosol] + H+ [cytosol]. adenine transport in via proton symport, no gene assigned.
- Adenosine [extracellular space] + H+ [extracellular space] ⇌ Adenosine [cytosol] + H+ [cytosol]. Adenosine Transport Cnt3, no gene assigned. MetaNetX MNXR491.
- Adenosylcobalamin [extracellular space] + ATP [cytosol] + H2O [cytosol] → Adenosylcobalamin [cytosol] + ADP [cytosol] + H+ [cytosol] + phosphate [cytosol]. Adenosylcobalamin transport via ABC system, encoded by 749492.3.1064_54.peg or 749492.3.1065_56.peg. MetaNetX MNXR79875.
- L-alanyl-L-aspartate [extracellular space] + ATP [cytosol] + H2O [cytosol] → ADP [cytosol] + L-alanyl-L-aspartate [cytosol] + H+ [cytosol] + phosphate [cytosol]. L-alanyl-L-aspartate transport via ABC system, encoded by (HMPREF9495_RS05365 or HMPREF9495_RS07070) or (HMPREF9495_RS07080 or HMPREF9495_RS05375) or (HMPREF9495_RS05370 or HMPREF9495_RS07065) or (HMPREF9495_RS09710 or HMPREF9495_RS07085 or HMPREF9495_RS14980 or HMPREF9495_RS17705 or HMPREF9495_RS12065 or HMPREF9495_RS08300 or HMPREF9495_RS05390 or HMPREF9495_RS06925 or HMPREF9495_RS07170 or HMPREF9495_RS18175). MetaNetX MNXR66728.
- L-alanyl-L-glutamine [extracellular space] + ATP [cytosol] + H2O [cytosol] → ADP [cytosol] + L-alanyl-L-glutamine [cytosol] + H+ [cytosol] + phosphate [cytosol]. L-alanyl-L-glutamine transport via ABC system, encoded by (HMPREF9495_RS07070 or HMPREF9495_RS05365) or (HMPREF9495_RS05375 or HMPREF9495_RS07080) or (HMPREF9495_RS07065 or HMPREF9495_RS05370) or (HMPREF9495_RS18175 or HMPREF9495_RS07170 or HMPREF9495_RS06925 or HMPREF9495_RS05390 or HMPREF9495_RS17705 or HMPREF9495_RS08300 or HMPREF9495_RS12065 or HMPREF9495_RS14980 or HMPREF9495_RS07085 or HMPREF9495_RS09710). MetaNetX MNXR66733.
- L-alanyl-L-glutamate [extracellular space] + ATP [cytosol] + H2O [cytosol] → ADP [cytosol] + L-alanyl-L-glutamate [cytosol] + H+ [cytosol] + phosphate [cytosol]. L-alanyl-L-glutamate transport via ABC system, encoded by (HMPREF9495_RS07070 or HMPREF9495_RS05365) or (HMPREF9495_RS05375 or HMPREF9495_RS07080) or (HMPREF9495_RS07065 or HMPREF9495_RS05370) or (HMPREF9495_RS05390 or HMPREF9495_RS06925 or HMPREF9495_RS18175 or HMPREF9495_RS07170 or HMPREF9495_RS09710 or HMPREF9495_RS07085 or HMPREF9495_RS14980 or HMPREF9495_RS08300 or HMPREF9495_RS17705 or HMPREF9495_RS12065). MetaNetX MNXR27782.
- L-alanylglycine [extracellular space] + ATP [cytosol] + H2O [cytosol] → ADP [cytosol] + L-alanylglycine [cytosol] + H+ [cytosol] + phosphate [cytosol]. L-alanylglycine transport via ABC system, encoded by (HMPREF9495_RS05365 or HMPREF9495_RS07070) or (HMPREF9495_RS05375 or HMPREF9495_RS07080) or (HMPREF9495_RS05370 or HMPREF9495_RS07065) or (HMPREF9495_RS07170 or HMPREF9495_RS18175 or HMPREF9495_RS06925 or HMPREF9495_RS05390 or HMPREF9495_RS14980 or HMPREF9495_RS17705 or HMPREF9495_RS12065 or HMPREF9495_RS08300 or HMPREF9495_RS09710 or HMPREF9495_RS07085). MetaNetX MNXR66734.
- L-alanyl-L-histidine [extracellular space] + ATP [cytosol] + H2O [cytosol] → ADP [cytosol] + L-alanyl-L-histidine [cytosol] + H+ [cytosol] + phosphate [cytosol]. L-alanyl-L-histidine transport via ABC system, encoded by (HMPREF9495_RS07070 or HMPREF9495_RS05365) or (HMPREF9495_RS07080 or HMPREF9495_RS05375) or (HMPREF9495_RS05370 or HMPREF9495_RS07065) or (HMPREF9495_RS09710 or HMPREF9495_RS07085 or HMPREF9495_RS14980 or HMPREF9495_RS17705 or HMPREF9495_RS12065 or HMPREF9495_RS08300 or HMPREF9495_RS06925 or HMPREF9495_RS05390 or HMPREF9495_RS18175 or HMPREF9495_RS07170). MetaNetX MNXR66735.
- L-alanyl-L-leucine [extracellular space] + ATP [cytosol] + H2O [cytosol] → ADP [cytosol] + L-alanyl-L-leucine [cytosol] + H+ [cytosol] + phosphate [cytosol]. L-alanyl-L-leucine transport via ABC system, encoded by (HMPREF9495_RS05365 or HMPREF9495_RS07070) or (HMPREF9495_RS05375 or HMPREF9495_RS07080) or (HMPREF9495_RS07065 or HMPREF9495_RS05370) or (HMPREF9495_RS12065 or HMPREF9495_RS17705 or HMPREF9495_RS08300 or HMPREF9495_RS14980 or HMPREF9495_RS07085 or HMPREF9495_RS09710 or HMPREF9495_RS18175 or HMPREF9495_RS07170 or HMPREF9495_RS05390 or HMPREF9495_RS06925). MetaNetX MNXR66736.
- L-alanine [extracellular space] ⇌ L-alanine [cytosol]. Transport of Alanine via Pat4, encoded by 749492.3.1483.peg.
- L-alanyl-L-threonine [extracellular space] + ATP [cytosol] + H2O [cytosol] → ADP [cytosol] + L-alanyl-L-threonine [cytosol] + H+ [cytosol] + phosphate [cytosol]. L-alanyl-L-threonine transport via ABC system, encoded by (HMPREF9495_RS05365 or HMPREF9495_RS07070) or (HMPREF9495_RS05375 or HMPREF9495_RS07080) or (HMPREF9495_RS05370 or HMPREF9495_RS07065) or (HMPREF9495_RS14980 or HMPREF9495_RS08300 or HMPREF9495_RS17705 or HMPREF9495_RS12065 or HMPREF9495_RS09710 or HMPREF9495_RS07085 or HMPREF9495_RS07170 or HMPREF9495_RS18175 or HMPREF9495_RS05390 or HMPREF9495_RS06925). MetaNetX MNXR79909.
- Allantoin [extracellular space] + H+ [extracellular space] ⇌ Allantoin [cytosol] + H+ [cytosol]. Allatoin transport in via proton symport, encoded by HMPREF9495_RS13640 or (WP_002389278.1 or HMPREF9495_RS05070). MetaNetX MNXR81660.
- Arbutin [extracellular space] + Phosphoenolpyruvate [cytosol] → Arbutin 6-phosphate [cytosol] + Pyruvate [cytosol]. arbutin transport via PEP:Pyr PTS, encoded by unknown gene and (HMPREF9495_RS08800 or HMPREF9495_RS15560) and HMPREF9495_RS07850 and (HMPREF9495_RS15560 or HMPREF9495_RS08800) and (HMPREF9495_RS08800 or HMPREF9495_RS15560). MetaNetX MNXR27756.
- L-arabinose [extracellular space] + ATP [cytosol] + H2O [cytosol] → ADP [cytosol] + L-arabinose [cytosol] + H+ [cytosol] + phosphate [cytosol]. L-arabinose transport via ABC system (EC 3.6.3.17), encoded by (HMPREF9495_RS03820 and HMPREF9495_RS03825 and HMPREF9495_RS03815) or HMPREF9495_RS05235. MetaNetX MNXR774.
- L-arginine [extracellular space] + ATP [cytosol] + H2O [cytosol] → ADP [cytosol] + L-arginine [cytosol] + H+ [cytosol] + phosphate [cytosol]. L-arginine transport via ABC system (EC 3.6.3.21), encoded by 749492.3.378_30.peg. MetaNetX MNXR785.
- L-arginine [extracellular space] + Ornithine [cytosol] ⇌ L-arginine [cytosol] + Ornithine [extracellular space]. Y+Lat2 Utilized Transport, encoded by 749492.3.2834.peg. MetaNetX MNXR30738.
- L-arginine [extracellular space] + H+ [extracellular space] → L-arginine [cytosol] + H+ [cytosol]. L arginine transport in via proton symport, no gene assigned. MetaNetX MNXR786.
- Arsenobetaine [extracellular space] + ATP [cytosol] + H2O [cytosol] → ADP [cytosol] + Arsenobetaine [cytosol] + H+ [cytosol] + phosphate [cytosol]. arsenobetaine transport in via ABC system, encoded by HMPREF9495_RS15365 and HMPREF9495_RS15370 and HMPREF9495_RS15365. MetaNetX MNXR79898.
- L-asparagine [extracellular space] + H+ [extracellular space] ⇌ L-asparagine [cytosol] + H+ [cytosol]. L-asparagine reversible transport via proton symport, no gene assigned. MetaNetX MNXR849.
- L-aspartate [extracellular space] + H+ [extracellular space] ⇌ L-aspartate [cytosol] + H+ [cytosol]. L-aspartate reversible transport via proton symport, no gene assigned. MetaNetX MNXR873.
- calcium(2+) [extracellular space] + H+ [cytosol] → calcium(2+) [cytosol] + H+ [extracellular space]. Calcium transport via proton antiport, irreversible, no gene assigned. MetaNetX MNXR1036.
- ATP [cytosol] + Cob(I)alamin [extracellular space] + H2O [cytosol] → ADP [cytosol] + Cob(I)alamin [cytosol] + H+ [cytosol] + phosphate [cytosol]. Cob(1)alamin transport via ABC system (EC 3.6.3.33), encoded by HMPREF9495_RS08975 and HMPREF9495_RS08980 and unknown gene and HMPREF9495_RS08985. MetaNetX MNXR81871.
- ATP [cytosol] + Cob(II)alamin [extracellular space] + H2O [cytosol] → ADP [cytosol] + Cob(II)alamin [cytosol] + H+ [cytosol] + phosphate [cytosol]. Cob(II)alamin transport via ABC system, encoded by HMPREF9495_RS08985 and HMPREF9495_RS08975 and HMPREF9495_RS08980. MetaNetX MNXR79901.
- ATP [cytosol] + Cadmium [cytosol] + H2O [cytosol] → ADP [cytosol] + Cadmium [extracellular space] + H+ [cytosol] + phosphate [cytosol]. cadmium transport out via ABC system (EC 3.6.3.3, 3.6.3.46), encoded by HMPREF9495_RS08460 or HMPREF9495_RS15440 or HMPREF9495_RS06850 or HMPREF9495_RS08075. MetaNetX MNXR19981.
- cellobiose [extracellular space] + Phosphoenolpyruvate [cytosol] → 6-Phospho-beta-D-glucosyl-(1,4)-D-glucose [cytosol] + Pyruvate [cytosol]. cellobiose transport via PEPPyr PTS, encoded by ((HMPREF9495_RS04710 or HMPREF9495_RS09890 or HMPREF9495_RS12580 or HMPREF9495_RS13900 or HMPREF9495_RS08380 or HMPREF9495_RS05035 or HMPREF9495_RS16060 or HMPREF9495_RS0103110 or HMPREF9495_RS11355 or HMPREF9495_RS11965) and HMPREF9495_RS12605) or (HMPREF9495_RS11350 or HMPREF9495_RS09605 or HMPREF9495_RS12575). MetaNetX MNXR66727.
- ATP [cytosol] + L-cysteinylglycine [extracellular space] + H2O [cytosol] → ADP [cytosol] + L-cysteinylglycine [cytosol] + H+ [cytosol] + phosphate [cytosol]. L-cysteinylglycine transport via ABC system, encoded by (HMPREF9495_RS05365 or HMPREF9495_RS07070) or (HMPREF9495_RS05375 or HMPREF9495_RS07080) or (HMPREF9495_RS07065 or HMPREF9495_RS05370) or (HMPREF9495_RS07170 or HMPREF9495_RS18175 or HMPREF9495_RS05390 or HMPREF9495_RS06925 or HMPREF9495_RS17705 or HMPREF9495_RS08300 or HMPREF9495_RS12065 or HMPREF9495_RS14980 or HMPREF9495_RS07085 or HMPREF9495_RS09710). MetaNetX MNXR1130.
- ATP [cytosol] + Choline [extracellular space] + H2O [cytosol] → ADP [cytosol] + Choline [cytosol] + H+ [cytosol] + phosphate [cytosol]. choline transport via ABC system, encoded by HMPREF9495_RS08495 and HMPREF9495_RS08510 and HMPREF9495_RS08505 and HMPREF9495_RS08500. MetaNetX MNXR1145.
- ATP [cytosol] + Choline sulfate [extracellular space] + H2O [cytosol] → ADP [cytosol] + Choline sulfate [cytosol] + H+ [cytosol] + phosphate [cytosol]. Choline ABC transport, encoded by HMPREF9495_RS08500 and HMPREF9495_RS08505 and HMPREF9495_RS08510 and HMPREF9495_RS08495. MetaNetX MNXR1157.
- Citrate [extracellular space] + H+ [extracellular space] → Citrate [cytosol] + H+ [cytosol]. citrate transport in via proton symport, no gene assigned.
- CO2 [extracellular space] ⇌ CO2 [cytosol]. CO2 Transporter via Diffusion, no gene assigned. MetaNetX MNXR96810.
- Co2+ [cytosol] ⇌ Co2+ [extracellular space]. cobalt transport in/out via permease (no H+), encoded by HMPREF9495_RS12450. MetaNetX MNXR82021.
- ATP [cytosol] + L-Carnitine [extracellular space] + H2O [cytosol] → ADP [cytosol] + L-Carnitine [cytosol] + H+ [cytosol] + phosphate [cytosol]. L-carnitine transport via ABC system, encoded by HMPREF9495_RS08500 and HMPREF9495_RS08510 and HMPREF9495_RS08505 and HMPREF9495_RS08495. MetaNetX MNXR93923.
- cytosine [extracellular space] + H+ [extracellular space] → cytosine [cytosol] + H+ [cytosol]. cytosine transport in via proton symport, encoded by (unknown gene and WP_002389496.1) or HMPREF9495_RS13640.
- ATP [cytosol] + crotonobetaine [extracellular space] + H2O [cytosol] → ADP [cytosol] + crotonobetaine [cytosol] + H+ [cytosol] + phosphate [cytosol]. Crotono-betaine ABC transport, encoded by HMPREF9495_RS15365 and HMPREF9495_RS15370 and HMPREF9495_RS15365. MetaNetX MNXR1315.
- L-cysteine [extracellular space] + H+ [extracellular space] ⇌ L-cysteine [cytosol] + H+ [cytosol]. L-cysteine reversible transport via proton symport, no gene assigned.
- ATP [cytosol] + Gemcitabine [extracellular space] + H2O [cytosol] → ADP [cytosol] + Gemcitabine [cytosol] + H+ [cytosol] + phosphate [cytosol]. Gemcitabine (2,2-difluorodeoxycytidine) Purine nucleoside ABC transporter, encoded by 749492.3.2809_25.peg or 749492.3.2810_24.peg or 749492.3.2811_23.peg or 749492.3.2812_22.peg or 749492.3.2813_22.peg.
- 2,2-Difluorodeoxyuridine [cytosol] → 2,2-Difluorodeoxyuridine [extracellular space]. 2,2-Difluorodeoxyuridine export, encoded by 749492.3.2809_25.peg or 749492.3.2810_24.peg or 749492.3.2811_23.peg or 749492.3.2812_22.peg or 749492.3.2813_22.peg.
- L-dopa [extracellular space] + Dopamine [cytosol] ⇌ L-dopa [cytosol] + Dopamine [extracellular space]. L-Dopa/Dopamine antiport, encoded by 749492.3.1567.peg.
- L-dopa [extracellular space] + Dopamine [cytosol] + H+ [cytosol] + Sodium [extracellular space] ⇌ L-dopa [cytosol] + Dopamine [extracellular space] + H+ [extracellular space] + Sodium [cytosol]. L-Dopa/Dopamine antiport via Na+ and proton, encoded by 749492.3.1568.peg.
- ATP [cytosol] + 2-deoxy-D-ribose [extracellular space] + H2O [cytosol] → ADP [cytosol] + 2-deoxy-D-ribose [cytosol] + H+ [cytosol] + phosphate [cytosol]. Deoxyribose transport via ABC system, encoded by unknown genes and HMPREF9495_RS04425. MetaNetX MNXR53371.
- Ethanolamine [extracellular space] + H+ [extracellular space] → Ethanolamine [cytosol] + H+ [cytosol]. Ethanolamine transport in via proton symport, encoded by HMPREF9495_RS08885. MetaNetX MNXR1925.
- Ethanol [extracellular space] + H+ [extracellular space] ⇌ Ethanol [cytosol] + H+ [cytosol]. ethanol reversible transport via proton symport, no gene assigned.
- 5-Fluorocytosine [extracellular space] ⇌ 5-Fluorocytosine [cytosol]. 5-fluorocytosine transport via Faciliated Diffusion, no gene assigned.
- ATP [cytosol] + Fe2+ [extracellular space] + H2O [cytosol] → ADP [cytosol] + Fe2+ [cytosol] + H+ [cytosol] + phosphate [cytosol]. iron (II) transport via ABC system, encoded by WP_002411303.1 or HMPREF9495_RS14345. MetaNetX MNXR2211.
- ATP [cytosol] + Fe3+ [extracellular space] + H2O [cytosol] → ADP [cytosol] + Fe3+ [cytosol] + H+ [cytosol] + phosphate [cytosol]. iron (III) transport via ABC system (EC 3.6.3.30), no gene assigned. MetaNetX MNXR2227.
- ATP [cytosol] + Ferrichrome [extracellular space] + H2O [cytosol] → ADP [cytosol] + Ferrichrome [cytosol] + H+ [cytosol] + phosphate [cytosol]. Ferrichrome transport via ABC module, encoded by (HMPREF9495_RS07165 and HMPREF9495_RS07160 and (HMPREF9495_RS07150 or HMPREF9495_RS07155)) or (unknown gene and HMPREF9495_RS17805 and unknown genes. MetaNetX MNXR2233.
- ATP [cytosol] + Folate [cytosol] + H2O [cytosol] → ADP [cytosol] + Folate [extracellular space] + H+ [cytosol] + phosphate [cytosol]. Folate Transport by ABCa11, encoded by 749492.3.332_25.peg.
- Folate [cytosol] → Folate [extracellular space]. Folate secretion, no gene assigned.
- Formate [extracellular space] + H+ [extracellular space] ⇌ Formate [cytosol] + H+ [cytosol]. formate transport in via proton symport, encoded by HMPREF9495_RS17565 or HMPREF9495_RS06780. MetaNetX MNXR2278.
- D-Fructose [extracellular space] + Phosphoenolpyruvate [cytosol] → D-Fructose 1-phosphate [cytosol] + Pyruvate [cytosol]. D-fructose transport via PEP:Pyr PTS, encoded by unknown gene and (HMPREF9495_RS10690 or HMPREF9495_RS12030 or HMPREF9495_RS07880 or HMPREF9495_RS12040 or HMPREF9495_RS12035) and (HMPREF9495_RS10690 or HMPREF9495_RS12040 or HMPREF9495_RS07880 or HMPREF9495_RS12030) and (HMPREF9495_RS10690 or HMPREF9495_RS07880 or HMPREF9495_RS12040 or HMPREF9495_RS12030) and HMPREF9495_RS07850. MetaNetX MNXR82881.
- D-Fructose [extracellular space] ⇌ D-Fructose [cytosol]. Transport of D-Fructose via Uniport, no gene assigned. MetaNetX MNXR99663.
- galactitol [extracellular space] + Phosphoenolpyruvate [cytosol] → Galactitol 1-phosphate [cytosol] + Pyruvate [cytosol]. Galactitol transport via PEP:Pyr PTS, encoded by HMPREF9495_RS10740 and HMPREF9495_RS07850 and HMPREF9495_RS14235 and HMPREF9495_RS10735 and unknown gene. MetaNetX MNXR2532.
- ATP [cytosol] + D-Galactose [extracellular space] + H2O [cytosol] → ADP [cytosol] + D-Galactose [cytosol] + H+ [cytosol] + phosphate [cytosol]. D-galactose transport via ABC system (EC 3.6.3.17), no gene assigned. MetaNetX MNXR50923.
- D-Galactose [extracellular space] ⇌ D-Galactose [cytosol]. Galactose Transport (Uniport), no gene assigned. MetaNetX MNXR100025.
- D-Glucosamine [extracellular space] + Phosphoenolpyruvate [cytosol] → D-Glucosamine 6-phosphate [cytosol] + Pyruvate [cytosol]. D-glucosamine transport via PEP:Pyr PTS, encoded by HMPREF9495_RS07850 and unknown gene. MetaNetX MNXR2545.
- ATP [cytosol] + gamma-butyrobetaine [extracellular space] + H2O [cytosol] → ADP [cytosol] + gamma-butyrobetaine [cytosol] + H+ [cytosol] + phosphate [cytosol]. gbbtn[c] ABC transport, encoded by HMPREF9495_RS15370 and HMPREF9495_RS15365 and HMPREF9495_RS15365. MetaNetX MNXR93926.
- D-gluconate [extracellular space] + H+ [extracellular space] ⇌ D-gluconate [cytosol] + H+ [cytosol]. D-gluconate transport via proton symport, reversible, no gene assigned. MetaNetX MNXR2667.
- ATP [cytosol] + D-glucose [extracellular space] + H2O [cytosol] → ADP [cytosol] + D-glucose [cytosol] + H+ [cytosol] + phosphate [cytosol]. D-glucose transport via ABC system (EC 3.6.3.17), encoded by (HMPREF9495_RS03820 and HMPREF9495_RS03825 and HMPREF9495_RS03815) or HMPREF9495_RS05235. MetaNetX MNXR93922.
- D-glucose [extracellular space] + Phosphoenolpyruvate [cytosol] → D-Glucose 6-phosphate [cytosol] + Pyruvate [cytosol]. D-glucose transport via PEP:Pyr PTS, encoded by (unknown gene and HMPREF9495_RS10250 and unknown genes and HMPREF9495_RS07850 and HMPREF9495_RS10250 and unknown genes or (HMPREF9495_RS12275 and HMPREF9495_RS12275). MetaNetX MNXR93928.
- ATP [cytosol] + L-glutamine [extracellular space] + H2O [cytosol] → ADP [cytosol] + L-glutamine [cytosol] + H+ [cytosol] + phosphate [cytosol]. L-glutamine transport via ABC system (EC 3.6.3.21), encoded by 749492.3.1098_24.peg. MetaNetX MNXR2704.
- L-glutamate [extracellular space] + H+ [extracellular space] ⇌ L-glutamate [cytosol] + H+ [cytosol]. L-glutamate transport via proton symport, reversible, encoded by HMPREF9495_RS14090. MetaNetX MNXR31615.
- ATP [cytosol] + Glycyl-L-asparagine [extracellular space] + H2O [cytosol] → ADP [cytosol] + Glycyl-L-asparagine [cytosol] + H+ [cytosol] + phosphate [cytosol]. Glycyl-L-asparagine transport via ABC system, encoded by (HMPREF9495_RS05365 or HMPREF9495_RS07070) or (HMPREF9495_RS05375 or HMPREF9495_RS07080) or (HMPREF9495_RS05370 or HMPREF9495_RS07065) or (HMPREF9495_RS18175 or HMPREF9495_RS07170 or HMPREF9495_RS05390 or HMPREF9495_RS06925 or HMPREF9495_RS17705 or HMPREF9495_RS12065 or HMPREF9495_RS08300 or HMPREF9495_RS14980 or HMPREF9495_RS07085 or HMPREF9495_RS09710). MetaNetX MNXR66738.
- ATP [cytosol] + Glycyl-L-aspartate [extracellular space] + H2O [cytosol] → ADP [cytosol] + Glycyl-L-aspartate [cytosol] + H+ [cytosol] + phosphate [cytosol]. Glycyl-L-aspartate transport via ABC system, encoded by (HMPREF9495_RS05365 or HMPREF9495_RS07070) or (HMPREF9495_RS05375 or HMPREF9495_RS07080) or (HMPREF9495_RS05370 or HMPREF9495_RS07065) or (HMPREF9495_RS18175 or HMPREF9495_RS07170 or HMPREF9495_RS05390 or HMPREF9495_RS06925 or HMPREF9495_RS12065 or HMPREF9495_RS17705 or HMPREF9495_RS08300 or HMPREF9495_RS14980 or HMPREF9495_RS07085 or HMPREF9495_RS09710). MetaNetX MNXR66732.
- ATP [cytosol] + glycine betaine [extracellular space] + H2O [cytosol] → ADP [cytosol] + glycine betaine [cytosol] + H+ [cytosol] + phosphate [cytosol]. Glycine betaine transport via ABC system, encoded by (HMPREF9495_RS15365 and HMPREF9495_RS15370 and HMPREF9495_RS15365) or HMPREF9495_RS11680 or HMPREF9495_RS11685 or HMPREF9495_RS15370. MetaNetX MNXR2744.
- ATP [cytosol] + Gly-Cys [extracellular space] + H2O [cytosol] → ADP [cytosol] + Gly-Cys [cytosol] + H+ [cytosol] + phosphate [cytosol]. Gly-Cys ABC transporter, encoded by (HMPREF9495_RS07070 or HMPREF9495_RS05365) or (HMPREF9495_RS07080 or HMPREF9495_RS05375) or (HMPREF9495_RS07065 or HMPREF9495_RS05370) or (HMPREF9495_RS09710 or HMPREF9495_RS07085 or HMPREF9495_RS14980 or HMPREF9495_RS08300 or HMPREF9495_RS17705 or HMPREF9495_RS12065 or HMPREF9495_RS05390 or HMPREF9495_RS06925 or HMPREF9495_RS07170 or HMPREF9495_RS18175). MetaNetX MNXR29608.
- Glycerol [cytosol] ⇌ Glycerol [extracellular space]. Glycerol Transport via Channel, encoded by HMPREF9495_RS16660. MetaNetX MNXR100343.
- ATP [cytosol] + Glycyl-L-glutamine [extracellular space] + H2O [cytosol] → ADP [cytosol] + Glycyl-L-glutamine [cytosol] + H+ [cytosol] + phosphate [cytosol]. Glycyl-L-glutamine transport via ABC system, encoded by (HMPREF9495_RS05365 or HMPREF9495_RS07070) or (HMPREF9495_RS07080 or HMPREF9495_RS05375) or (HMPREF9495_RS05370 or HMPREF9495_RS07065) or (HMPREF9495_RS07085 or HMPREF9495_RS09710 or HMPREF9495_RS08300 or HMPREF9495_RS17705 or HMPREF9495_RS12065 or HMPREF9495_RS14980 or HMPREF9495_RS06925 or HMPREF9495_RS05390 or HMPREF9495_RS18175 or HMPREF9495_RS07170). MetaNetX MNXR66739.
- ATP [cytosol] + Glycyl-L-glutamate [extracellular space] + H2O [cytosol] → ADP [cytosol] + Glycyl-L-glutamate [cytosol] + H+ [cytosol] + phosphate [cytosol]. Glycyl-L-glutamate transport via ABC system, encoded by (HMPREF9495_RS07070 or HMPREF9495_RS05365) or (HMPREF9495_RS07080 or HMPREF9495_RS05375) or (HMPREF9495_RS05370 or HMPREF9495_RS07065) or (HMPREF9495_RS09710 or HMPREF9495_RS07085 or HMPREF9495_RS14980 or HMPREF9495_RS17705 or HMPREF9495_RS12065 or HMPREF9495_RS08300 or HMPREF9495_RS06925 or HMPREF9495_RS05390 or HMPREF9495_RS07170 or HMPREF9495_RS18175). MetaNetX MNXR66729.
- Glycylleucine [extracellular space] + H+ [extracellular space] → Glycylleucine [cytosol] + H+ [cytosol]. Transport of Glycylleucine by the Apical Pept1 Amino Acid Transporters, encoded by (HMPREF9495_RS07070 or HMPREF9495_RS05365) or (HMPREF9495_RS05375 or HMPREF9495_RS07080) or (HMPREF9495_RS05370 or HMPREF9495_RS07065) or (HMPREF9495_RS07085 or HMPREF9495_RS09710 or HMPREF9495_RS17705 or HMPREF9495_RS12065 or HMPREF9495_RS08300 or HMPREF9495_RS14980 or HMPREF9495_RS06925 or HMPREF9495_RS05390 or HMPREF9495_RS18175 or HMPREF9495_RS07170). MetaNetX MNXR100350.
- ATP [cytosol] + Glycyl-L-methionine [extracellular space] + H2O [cytosol] → ADP [cytosol] + Glycyl-L-methionine [cytosol] + H+ [cytosol] + phosphate [cytosol]. Glycyl-L-methionine transport via ABC system, encoded by (HMPREF9495_RS07070 or HMPREF9495_RS05365) or (HMPREF9495_RS07080 or HMPREF9495_RS05375) or (HMPREF9495_RS07065 or HMPREF9495_RS05370) or (HMPREF9495_RS07170 or HMPREF9495_RS18175 or HMPREF9495_RS05390 or HMPREF9495_RS06925 or HMPREF9495_RS17705 or HMPREF9495_RS12065 or HMPREF9495_RS08300 or HMPREF9495_RS14980 or HMPREF9495_RS07085 or HMPREF9495_RS09710). MetaNetX MNXR66730.